Exchange and demand reactions in Pseudomonas aeruginosa UCBPP-PA14
Subsystem of iPau21_Payne2021 (morganskim2/GEMCM_2026), a genome-scale metabolic model of Pseudomonas aeruginosa UCBPP-PA14. It holds 48 reactions.

Boundary reactions, default, leaves the system: cis-2-Decenoic acid; Formate; L-Ascorbate; beta-Alanine; 4-Hydroxybenzoate; 5-Methylthioadenosine; Agmatine; Gluconolactone; D-Glutamate; Palmitate; GLCN; Glycolaldehyde; Orotate; Carnitine; Ethanol; Glutarate; 2-Dehydro-D-gluconate; Tartrate; TRHL; gamma-butyrobetaine; 5-Oxoproline; Citraconate; cis,cis-Muconate; BDOH; N-Formyl-L-methionine; Aerobactin; Fe-enterochlin; Myristic acid; Phosphonate; Stachydrine; Peptide; 2-oxohexanedioic acid; Acetylated Alginate; L-Sorbose; D-Mannose; kdo2-lipid a; N-Acetyl-L-glutamate; (S,S)-2,3-Butanediol; ACTN; CELB; Glycogen; Glyoxalate; dAMP; 3-Hydroxyphenylacetate; 2-Oxobutyrate; L-Homoserine; SALC; Biomass.